One subsystem of AGORA2 Escherichia coli O10K5LH4 str ATCC 23506, a genome-scale metabolic model of Escherichia coli O10K5LH4 str ATCC 23506, version 2.01: 21 reactions and 35 genes.

reaction | equation | compartment | EC | gene rule | PMID
Aminoacetone:Oxygen Oxidoreductase (Deaminating) (Flavin-Containing) | ammonioacetone + H2O + O2 -> Hydrogen peroxide + methylglyoxal + Ammonium | cytosol | 1.4.3.21, 1.4.3.4, 1.4.3.6 | ECK5_RS20940 | -
aspartate kinase, irreversible | L-aspartate + ATP -> 4-Phospho-L-aspartate + ADP | cytosol | - | 1246623.3.3470.peg or 1246623.3.4121.peg or 1246623.3.4958.peg | -
aspartate-semialdehyde dehydrogenase | L-Aspartate 4-semialdehyde + NADP+ + phosphate <-> 4-Phospho-L-aspartate + H+ + NADPH | cytosol | 1.2.1.11 | 1246623.3.3189_2.peg | -
choline dehydrogenase | Choline + NAD+ -> betaine aldehyde + H+ + NADH | cytosol | 1.1.1.-, 1.1.1.1 | ECK5_RS12985 or (WP_000741518.1 or ECK5_RS03785 or WP_000737348.1 or ECK5_RS15215 or ECK5_RS08890 or WP_001058802.1 or ECK5_RS09970) | -
betaine-aldehyde dehydrogenase | betaine aldehyde + H2O + NAD+ -> glycine betaine + 2 H+ + NADH | cytosol | 1.2.1.8 | ECK5_RS12990 | -
betaine-aldehyde dehydrogenase | betaine aldehyde + H2O + NADP+ -> glycine betaine + 2 H+ + NADPH | cytosol | 1.2.1.8 | ECK5_RS12990 | -
homoserine dehydrogenase (NADH) | L-homoserine + NAD+ <-> L-Aspartate 4-semialdehyde + H+ + NADH | cytosol | 1.1.1.3 | 1246623.3.3470_1.peg or 1246623.3.4121_1.peg | -
homoserine dehydrogenase (NADPH) | L-homoserine + NADP+ <-> L-Aspartate 4-semialdehyde + H+ + NADPH | cytosol | 1.1.1.3 | 1246623.3.3470.peg or 1246623.3.4121.peg | -
homoserine kinase | ATP + L-homoserine -> ADP + H+ + O-phosphonato-L-homoserine(2-) | cytosol | 2.7.1.39 | 1246623.3.3469_6.peg | -
Threonine Synthase | H2O + O-phosphonato-L-homoserine(2-) -> phosphate + L-threonine | cytosol | 4.2.3.1 | 1246623.3.3468.peg | -
Threonine aldolase | L-threonine -> Acetaldehyde + Glycine | cytosol | - | 1246623.3.2560.peg | -
glycine-cleavage complex | Glycine + H+ + Lipoylprotein -> S-Aminomethyldihydrolipoylprotein + CO2 | cytosol | 1.4.4.2 | ECK5_RS11620 | -
glycine cleavage complex | S-Aminomethyldihydrolipoylprotein + 5,6,7,8-Tetrahydrofolate -> Dihydrolipolprotein + 5,10-Methylenetetrahydrofolate + Ammonium | cytosol | 2.1.2.10 | (ECK5_RS11630 and ECK5_RS11625) or (ECK5_RS17405 or WP_001028612.1) | -
glycine-cleavage complex | Dihydrolipolprotein + NAD+ -> H+ + Lipoylprotein + NADH | cytosol | 1.8.1.4 | ECK5_RS07625 or (ECK5_RS11620 and ECK5_RS11625) or (unknown gene and ECK5_RS11625 and unknown gene) | -
Glycine Hydroxymethyltransferase, Reversible | L-serine + 5,6,7,8-Tetrahydrofolate <-> Glycine + H2O + 5,10-Methylenetetrahydrofolate | cytosol | 2.1.2.1 | 1246623.3.1810.peg | -
glycine C-acetyltransferase | Acetyl-CoA + Glycine <-> L-2-amino-3-oxobutanoic acid + CoA | cytosol | 2.3.1.29 | 1246623.3.2227_5.peg or 1246623.3.4676_4.peg | -
L-threonine dehydrogenase | NAD+ + L-threonine -> L-2-amino-3-oxobutanoic acid + H+ + NADH | cytosol | 1.1.1.103 | 1246623.3.4675.peg | -
L-Threonine Deaminase | L-threonine -> 2-Oxobutanoate + Ammonium | cytosol | 4.3.1.19 | 1246623.3.1126_3.peg or 1246623.3.663_2.peg | -
Phosphoserine Transaminase | 3-phosphonatooxypyruvate(3-) + L-glutamate -> 2-Oxoglutarate + O-Phospho-L-serine | cytosol | 2.6.1.52 | 1246623.3.4507_2.peg | -
Phosphoserine Phosphatase (L-Serine) | H2O + O-Phospho-L-serine -> phosphate + L-serine | cytosol | 3.1.3.3 | 1246623.3.3486_4.peg | -
d_Serine deaminase | D-serine -> Ammonium + Pyruvate | cytosol | 4.3.1.18 | WP_000426427.1 or ECK5_RS16785 | -

Genes: ECK5_RS20940, 1246623.3.3189_2.peg, 1246623.3.3470.peg, 1246623.3.4121.peg, 1246623.3.4958.peg, ECK5_RS12990, ECK5_RS12985, WP_000741518.1, ECK5_RS03785, WP_000737348.1, ECK5_RS15215, ECK5_RS08890, WP_001058802.1, ECK5_RS09970, ECK5_RS11620, ECK5_RS11630, ECK5_RS11625, ECK5_RS17405, WP_001028612.1, ECK5_RS07625, 1246623.3.1810.peg, 1246623.3.2227_5.peg, 1246623.3.4676_4.peg, 1246623.3.3470_1.peg, 1246623.3.4121_1.peg, 1246623.3.3469_6.peg, 1246623.3.4507_2.peg, 1246623.3.3486_4.peg, WP_000426427.1, ECK5_RS16785, 1246623.3.2560.peg, 1246623.3.4675.peg, 1246623.3.1126_3.peg, 1246623.3.663_2.peg, 1246623.3.3468.peg

Subsystem: Glycine, serine, alanine, and threonine metabolism